AGORA2 Escherichia coli KTE199: Citric acid cycle
Organism: Escherichia coli KTE199
26 reactions and 40 genes.

1. aconitase (half-reaction A, Citrate hydro-lyase) (ACONTa), EC 4.2.1.3
   Citrate ⇌ cis-Aconitate + H2O  (cytosol)
   Genes: A159_RS03115 or (A159_RS18685 and (WP_001551011.1 or A159_RS18685))

2. aconitase (half-reaction B, Isocitrate hydro-lyase) (ACONTb), EC 4.2.1.3
   cis-Aconitate + H2O ⇌ Isocitrate  (cytosol)
   Genes: A159_RS03115 or (A159_RS18685 and (WP_001551011.1 or A159_RS18685))

3. isocitrate dehydrogenase NAD irreversible (ICDHxi)
   Isocitrate + NAD+ → 2-Oxoglutarate + CO2 + NADH  (cytosol)

4. 2-oxoglutarate dehydrogenase (r0163c), EC 1.2.4.2
   2-Oxoglutarate + H+ + Thiamine diphosphate → 3-Carboxy-1-hydroxypropyl-ThPP + CO2  (cytosol)
   Genes: 1181745.3.4634_13.peg or 1181745.3.5229_11.peg or 1181745.3.5230_12.peg

5. 3-Carboxy-1-hydroxypropyl-ThPP:lipoamide (3CARLPDH), EC 1.2.4.2
   3-Carboxy-1-hydroxypropyl-ThPP + lipoamide ⇌ S-Succinyldihydrolipoamide + Thiamine diphosphate  (cytosol)
   Genes: 1181745.3.4634_13.peg or 1181745.3.5229_11.peg or 1181745.3.5230_12.peg

6. Isocitrate Dehydrogenase (NADP) (ICDHy), EC 1.1.1.42
   Isocitrate + NADP+ → 2-Oxoglutarate + CO2 + NADPH  (cytosol)
   Genes: 1181745.3.1443_7.peg

7. Isocitrate lyase (ICL), EC 4.1.3.1
   Isocitrate → glyoxylate + Succinate  (cytosol)
   Genes: 1181745.3.4039_41.peg

8. succinate dehydrogenase (SUCD1i)
   FAD + Succinate → FADH2 + Fumarate  (cytosol)

9. fumarate reductase (FRD2), EC 1.3.99.1
   Fumarate + Menaquinol 8 → Menaquinone 8 + Succinate  (cytosol)
   Genes: 1181745.3.4189_26.peg or 1181745.3.4190_24.peg or 1181745.3.5227_22.peg

10. Malate dehydrogenase (menaquinone 8 as acceptor) (MDH3), EC 1.1.5.4
   L-malate + Menaquinone 8 → Menaquinol 8 + Oxaloacetate  (cytosol)
   Genes: 1181745.3.1908_40.peg

11. Malate Dehydrogenase (MDH), EC 1.1.1.299, 1.1.1.37
   L-malate + NAD+ ⇌ H+ + NADH + Oxaloacetate  (cytosol)
   Genes: 1181745.3.1145_38.peg or 1181745.3.3121_38.peg

12. ITP oxaloacetate carboxy lyase adding ITP phosphoenolpyruvate forming, irreversible (OAACLi)
   ITP(3-) + Oxaloacetate → CO2 + IDP(3-) + Phosphoenolpyruvate  (cytosol)
   Genes: A159_RS08175

13. Oxaloacetate synthase, reversible (OAASr), EC 2.3.3.1, 2.3.3.3, 4.1.3.7
   Citrate + CoA + H+ ⇌ Acetyl-CoA + H2O + Oxaloacetate  (cytosol)
   Genes: 1181745.3.5222.peg

14. phosphoenolpyruvate carboxykinase (PPCK), EC 4.1.1.49
   ATP + Oxaloacetate → ADP + CO2 + Phosphoenolpyruvate  (cytosol)
   Genes: A159_RS09455

15. succinate dehydrogenase (irreversible) (menaquinone8) (SUCDimq)
   Menaquinone 8 + Succinate → Fumarate + Menaquinol 8  (cytosol)
   Genes: 1181745.3.5225_29.peg or 1181745.3.5226_33.peg

16. fumarate reductase (FRD3), EC 1.3.99.1
   2-Demethylmenaquinol 8 + Fumarate → 2-Demethylmenaquinone 8 + Succinate  (cytosol)
   Genes: 1181745.3.4189_26.peg or 1181745.3.4190_24.peg or 1181745.3.5227_22.peg

17. succinate dehydrogenase (irreversible) (SUCDi), EC 1.3.5.2
   Ubiquinone-8 + Succinate → Fumarate + Ubiquinol-8  (cytosol)
   Genes: 1181745.3.5225_29.peg or 1181745.3.5226_33.peg

18. fumarate reductase (FRD7), EC 1.3.99.1
   Fumarate + Ubiquinol-8 → Ubiquinone-8 + Succinate  (cytosol)

19. succinyl-CoA synthetase (ADP-forming) (SUCOAS), EC 6.2.1.5
   ATP + CoA + Succinate ⇌ ADP + phosphate + Succinyl-CoA  (cytosol)
   Genes: 1181745.3.5231_21.peg or 1181745.3.5232_20.peg

20. succinyl-CoA:enzyme N6-(dihydrolipoyl)lysine S-succinyltransferase, irreversible (r0556ci)
   dihydrolipoamide + Succinyl-CoA → S-Succinyldihydrolipoamide + CoA  (cytosol)
   Genes: 1181745.3.4634_13.peg or 1181745.3.5229_11.peg or 1181745.3.5230_12.peg

21. Fumarase (FUM), EC 4.2.1.2
   Fumarate + H2O ⇌ L-malate  (cytosol)
   Genes: 1181745.3.4156_35.peg or 1181745.3.4174_36.peg or 1181745.3.424_36.peg or 1181745.3.425_34.peg or 1181745.3.5236_37.peg

22. (S)-Malate:FAD oxidoreductase, irreversible (MALFADOi)
   FAD + L-malate → FADH2 + Oxaloacetate  (cytosol)
   Genes: WP_000758076.1 or A159_RS15825

23. Malate dehydrogenase (ubiquinone 8 as acceptor) (MDH2), EC 1.1.5.4
   L-malate + Ubiquinone-8 → Oxaloacetate + Ubiquinol-8  (cytosol)
   Genes: 1181745.3.1908_40.peg

24. malic enzyme (NAD) (ME1), EC 1.1.1.38
   L-malate + NAD+ → CO2 + NADH + Pyruvate  (cytosol)
   Genes: WP_000433471.1 or A159_RS23410

25. Citrate Lyase (CITL), EC 4.1.3.6
   Citrate → Acetate + Oxaloacetate  (cytosol)
   Genes: A159_RS00790 or A159_RS00795 or A159_RS00785

26. succinate dehyrdogenase (SUCD4), EC 1.3.99.1
   FADH2 + Ubiquinone-8 ⇌ FAD + Ubiquinol-8  (cytosol)
   Genes: ((A159_RS05115 or A159_RS00350) and (WP_001550820.1 or A159_RS05110 or A159_RS00355)) or A159_RS00365 or A159_RS00360